Butanoate metabolism - Xanthomonas citri subsp. citri Aw12879
KEGG pathway xci00650
Organism: Xanthomonas citri subsp. citri Aw12879 (Prokaryotes > Bacteria > other Gammaproteobacteria > Xanthomonas)
Derived from the reference map by orthology, which does not show that the pathway is active here.
Class: Metabolism > Carbohydrate metabolism

Ketone body biosynthesis, acetyl-CoA => acetoacetate/3-hydroxybutyrate/acetone (module M00088, partly present)
(1) Acetyl-CoA <=> Acetoacetyl-CoA. 2 Acetyl-CoA <=> CoA + Acetoacetyl-CoA (R00238, EC 2.3.1.9). Catalysed by acetyl-CoA C-acetyltransferase: paaJ (XCAW_00610), paaJ (XCAW_02998).
(2) Acetoacetyl-CoA + Acetyl-CoA => (S)-3-Hydroxy-3-methylglutaryl-CoA. Reaction R01978. No gene is listed for this step.
(3) (S)-3-Hydroxy-3-methylglutaryl-CoA => Acetoacetate + Acetyl-CoA. (S)-3-Hydroxy-3-methylglutaryl-CoA <=> Acetyl-CoA + Acetoacetate (R01360, EC 4.1.3.4). Catalysed by hydroxymethylglutaryl-CoA lyase: leuA (XCAW_02550).
(4) Acetoacetate <=> (R)-3-Hydroxybutanoate. (R)-3-Hydroxybutanoate + NAD+ <=> Acetoacetate + NADH + H+ (R01361, EC 1.1.1.30). Catalysed by 3-hydroxybutyrate dehydrogenase: fabG (XCAW_01778).
(5) From the product of step 3: Acetoacetate => Acetone. Reaction R01366. No gene is listed for this step.

Further reactions
- Succinate semialdehyde => Succinate. Succinate semialdehyde + NAD+ + H2O <=> Succinate + NADH + H+ (R00713, EC 1.2.1.16). Catalysed by succinate-semialdehyde dehydrogenase / glutarate-semialdehyde dehydrogenase: gabD (XCAW_02142).
- Succinate semialdehyde => Succinate. Succinate semialdehyde + NADP+ + H2O <=> Succinate + NADPH + H+ (R00714, EC 1.2.1.16, 1.2.1.79). Catalysed by succinate-semialdehyde dehydrogenase / glutarate-semialdehyde dehydrogenase: gabD.
- Acetoacetate <=> Acetoacetyl-CoA. Succinyl-CoA + Acetoacetate <=> Succinate + Acetoacetyl-CoA (R00410, EC 2.8.3.5). Catalysed by 3-oxoacid CoA-transferase subunit A: ipsI (XCAW_04278); 3-oxoacid CoA-transferase subunit B: ipsJ (XCAW_04277).
- Succinate <=> Fumarate. Quinone + Succinate <=> Hydroquinone + Fumarate (R02164, EC 1.3.5.1). Catalysed by succinate dehydrogenase flavoprotein subunit: sdhA (XCAW_01745); succinate dehydrogenase iron-sulfur subunit: frdB (XCAW_01743); succinate dehydrogenase cytochrome b subunit: sdhC (XCAW_01747); succinate dehydrogenase membrane anchor subunit: sdhD (XCAW_01746).
- Pyruvate => (S)-2-Acetolactate. (S)-2-Acetolactate + CO2 <=> 2 Pyruvate (R00226, EC 2.2.1.6). Catalysed by acetolactate synthase I/II/III large subunit: ilvB (XCAW_04146); acetolactate synthase II small subunit: ilvM (XCAW_04147).
- Crotonoyl-CoA => Butanoyl-CoA. Butanoyl-CoA + NAD+ <=> Crotonoyl-CoA + NADH + H+ (R01171, EC 1.3.1.44). Catalysed by enoyl-[acyl-carrier protein] reductase / trans-2-enoyl-CoA reductase (NAD+): XCAW_00531.
- Crotonoyl-CoA <=> (S)-3-Hydroxybutanoyl-CoA. (S)-3-Hydroxybutanoyl-CoA <=> Crotonoyl-CoA + H2O (R03026, EC 4.2.1.150, 4.2.1.17). Catalysed by short-chain-enoyl-CoA hydratase: caiD (XCAW_02741); 3-hydroxyacyl-CoA dehydrogenase / enoyl-CoA hydratase / 3-hydroxybutyryl-CoA epimerase: fadB (XCAW_03030).
- (S)-3-Hydroxybutanoyl-CoA <=> Acetoacetyl-CoA. (S)-3-Hydroxybutanoyl-CoA + NAD+ <=> Acetoacetyl-CoA + NADH + H+ (R01975, EC 1.1.1.35). Catalysed by 3-hydroxyacyl-CoA dehydrogenase / enoyl-CoA hydratase / 3-hydroxybutyryl-CoA epimerase: fadB; 3-hydroxyacyl-CoA dehydrogenase: fadB (XCAW_01811).
- (S)-3-Hydroxybutanoyl-CoA <=> (R)-3-Hydroxybutanoyl-CoA (R03276, EC 5.1.2.3). Catalysed by 3-hydroxyacyl-CoA dehydrogenase / enoyl-CoA hydratase / 3-hydroxybutyryl-CoA epimerase: fadB.
- (R)-3-Hydroxybutanoyl-CoA <=> Acetoacetyl-CoA. (R)-3-Hydroxybutanoyl-CoA + NADP+ <=> Acetoacetyl-CoA + NADPH + H+ (R01977, EC 1.1.1.36). Catalysed by acetoacetyl-CoA reductase: fabG (XCAW_02066), fabG (XCAW_04182).
- (R)-3-Hydroxybutanoyl-CoA <=> Poly-beta-hydroxybutyrate. n (R)-3-Hydroxybutanoyl-CoA <=> Poly-beta-hydroxybutyrate + n CoA (R04254, EC 2.3.1.304). Catalysed by poly[(R)-3-hydroxyalkanoate] polymerase subunit PhaC: XCAW_01775; poly[(R)-3-hydroxyalkanoate] polymerase subunit PhaE: XCAW_01776.
- Poly-beta-hydroxybutyrate <=> (R)-3-((R)-3-Hydroxybutanoyloxy)butanoate. Poly-beta-hydroxybutyrate + H2O <=> Poly[(R)-3-hydroxybutanoate]x + (R)-3-((R)-3-Hydroxybutanoyloxy)butanoate (R05118, EC 3.1.1.75). Catalysed by poly(3-hydroxybutyrate) depolymerase: XCAW_02944.
- 2-Hydroxyglutarate <=> 2-Hydroxyglutaryl-CoA. Acetyl-CoA + 2-Hydroxyglutarate <=> Acetate + 2-Hydroxyglutaryl-CoA (R04000, EC 2.8.3.12). Catalysed by glutaconate CoA-transferase, subunit A: gctA (XCAW_00771); glutaconate CoA-transferase, subunit B: gctB (XCAW_00772).
